Lactobacillus helveticus DPC 4571 (Tjmoutinho/Lactobacillus): Drug metabolism - cytochrome P450
Organism: Lactobacillus helveticus DPC 4571
3 reactions and 2 genes.
The model file names no subsystems; reactions are grouped by the subsystem or pathway that their identifiers have in BiGG, VMH, KEGG or MetaCyc, so a group may be only a fragment of its pathway.

reaction | equation | compartment | EC | gene rule | PMID
rxn11838_c: 4-hydroxy-5-phenyltetrahydro-1,3-oxazin-2-one:NAD+ oxidoreductase | NAD + 4-Hydroxy-5-phenyltetrahydro-1,3-oxazin-2-one ⇌ NADH + H+ + 5-Phenyl-1,3-oxazinane-2,4-dione | cytosol | 1.1.1.1 | 405566_._6_._peg_._504 or 405566_._6_._peg_._507 | -
rxn11809_c: alcophosphamide:NAD+ oxidoreductase | NADH + H+ + Aldophosphamide ⇌ NAD + Alcophosphamide | cytosol | 1.1.1.1 | 405566_._6_._peg_._504 or 405566_._6_._peg_._507 | -
rxn11834_c: 2-phenyl-1,3-propanediol monocarbamate:NAD+ oxidoreductase | NAD + 2-Phenyl-1,3-propanediol monocarbamate ⇌ NADH + H+ + 3-Carbamoyl-2-phenylpropionaldehyde | cytosol | 1.1.1.1 | 405566_._6_._peg_._504 or 405566_._6_._peg_._507 | -

Genes: 405566_._6_._peg_._504, 405566_._6_._peg_._507